A KEGG organism pathway
Organism: Enterobacter ludwigii EN-119 (Prokaryotes > Bacteria > Enterobacteria > Enterobacter)
Derived from the reference map by orthology, which does not show that the pathway is active here.

## Reactions
Methylphosphonate => alpha-D-Ribose 1-methylphosphonate 5-triphosphate. ATP + Methylphosphonate <=> alpha-D-Ribose 1-methylphosphonate 5-triphosphate + Adenine (R10185, EC 2.7.8.37). Catalysed by alpha-D-ribose 1-methylphosphonate 5-triphosphate synthase subunit PhnL: BH714_19305; alpha-D-ribose 1-methylphosphonate 5-triphosphate synthase subunit PhnI: BH714_19320; alpha-D-ribose 1-methylphosphonate 5-triphosphate synthase subunit PhnH: BH714_19325; alpha-D-ribose 1-methylphosphonate 5-triphosphate synthase subunit PhnG: BH714_19330.
alpha-D-Ribose 1-methylphosphonate 5-triphosphate => alpha-D-Ribose 1-methylphosphonate 5-phosphate. alpha-D-Ribose 1-methylphosphonate 5-triphosphate + H2O <=> alpha-D-Ribose 1-methylphosphonate 5-phosphate + Diphosphate (R10186, EC 3.6.1.63). Catalysed by alpha-D-ribose 1-methylphosphonate 5-triphosphate diphosphatase: BH714_19300.
alpha-D-Ribose 1-methylphosphonate 5-phosphate => Methane + alpha-D-Ribose 1,2-cyclic phosphate 5-phosphate. alpha-D-Ribose 1-methylphosphonate 5-phosphate + S-Adenosyl-L-methionine + Reduced acceptor <=> alpha-D-Ribose 1,2-cyclic phosphate 5-phosphate + Methane + L-Methionine + 5'-Deoxyadenosine + Acceptor (R10204, EC 4.7.1.1). Catalysed by alpha-D-ribose 1-methylphosphonate 5-phosphate C-P lyase: BH714_19315.
alpha-D-Ribose 1,2-cyclic phosphate 5-phosphate => D-Ribose 1,5-bisphosphate. alpha-D-Ribose 1,2-cyclic phosphate 5-phosphate + H2O <=> D-Ribose 1,5-bisphosphate (R10205, EC 3.1.4.55). Catalysed by phosphoribosyl 1,2-cyclic phosphate phosphodiesterase: BH714_19285.
2-Aminoethylphosphonate => 2-Acetamidoethylphosphonate. Acetyl-CoA + 2-Aminoethylphosphonate <=> 2-Acetamidoethylphosphonate + CoA (R11479, EC 2.3.1.280). Catalysed by (aminoalkyl)phosphonate N-acetyltransferase / [protein]-L-lysine N-acetyltransferase: BH714_19290.

The pathway described above: Phosphonate and phosphinate metabolism - Enterobacter ludwigii EN-119
KEGG pathway elg00440
Class: Metabolism > Metabolism of other amino acids

Natural products containing carbon-phosphorous bonds, so-called C-P compounds, are derivatives of phosphonate and phosphinate with substitution of alkyl group for hydrogen of phosphorus-hydrogen bonds. C-P compounds have been found in many organisms, but only protists and bacteria, mostly Actinobacteria, have biosynthetic capacity. A common reaction in the biosynthetic pathway is C-P bond forming reaction from phosphoenolpyruvate (PEP) to phosphonopyruvate (PnPy) catalyzed by PEP phosphomutase. 2-Aminoethylphosphonate (AEP) is the most abundant C-P compound in the natural world. AEP derivatives include phosphonoprotein, phosphonoglycan, and phosphonolipid. Other known C-P compounds are bioactive substances used in medicine (antibiotics) and agriculture (herbicide) such as fosfomycin, FR-33289, rhizocticin, and bialaphos.
